Pathway: Biosynthesis of amino acids - Cardinium endosymbiont of Oedothorax gibbosus
KEGG pathway ceng01230
Organism: Cardinium endosymbiont of Oedothorax gibbosus (Prokaryotes > Bacteria > Bacteroidota > Cardinium)
Derived from the reference map by orthology, which does not show that the pathway is active here.
Only part of this genome's gene assignments is listed here.
Class: Pathway map

## Reactions
* LL-2,6-Diaminoheptanedioate <=> meso-2,6-Diaminoheptanedioate (R02735, EC 5.1.1.7). Catalysed by diaminopimelate epimerase: dapF (CAOE_0799).
* Glycerone phosphate <=> D-Glyceraldehyde 3-phosphate. D-Glyceraldehyde 3-phosphate <=> Glycerone phosphate (R01015, EC 5.3.1.1). Catalysed by triosephosphate isomerase (TIM): tpiA (CAOE_0898).
* D-Glyceraldehyde 3-phosphate <=> 3-Phospho-D-glyceroyl phosphate. D-Glyceraldehyde 3-phosphate + Orthophosphate + NAD+ <=> 3-Phospho-D-glyceroyl phosphate + NADH + H+ (R01061, EC 1.2.1.12). Catalysed by glyceraldehyde 3-phosphate dehydrogenase (phosphorylating): gapA (CAOE_0064).
* 3-Phospho-D-glyceroyl phosphate <=> 3-Phospho-D-glycerate. ATP + 3-Phospho-D-glycerate <=> ADP + 3-Phospho-D-glyceroyl phosphate (R01512, EC 2.7.2.3). Catalysed by phosphoglycerate kinase: pgk (CAOE_0878).
* Glycine <=> L-Serine. 5,10-Methylenetetrahydrofolate + Glycine + H2O <=> Tetrahydrofolate + L-Serine (R00945, EC 2.1.2.1). Catalysed by glycine hydroxymethyltransferase: glyA (CAOE_0694).
